One subsystem of 908937.9 (emmamglass/PATHGENN), a genome-scale metabolic model of Prevotella dentalis DSM 3688: 14 reactions and 18 genes.
The model file names no subsystems; reactions are grouped by the subsystem or pathway that their identifiers have in BiGG, VMH, KEGG or MetaCyc, so a group may be only a fragment of its pathway.
Gene identifiers with a prefix, such as saga:M5M_19155, appear to be sequence matches in KEGG and can belong to other species.

- Iminoaspartate + Glycerone-phosphate => Quinolinate + 2 H2O + Phosphate + H+ in the cytosol. Quinolinate Synthase (EC 2.5.1.72), encoded by saga:M5M_19155.
- ATP + NAD <=> NADP + ADP + H+ in the cytosol. Rxnbwi-19.X (EC 2.7.1.23), encoded by actn:L083_6440 or pdt:Prede_1132.
- H2O + NAD => AMP + 2 H+ + Nicotinamide ribonucleotide in the cytosol. NAD diphosphatase (EC 3.6.1.22, 3.6.1.9), encoded by pbt:ING2E5B_0323 or pdt:Prede_0584.
- Nicotinamide ribonucleotide + H2O <=> N-Ribosylnicotinamide + Phosphate in the cytosol. Nicotinamide ribonucleotide phosphohydrolase (EC 3.1.3.5), encoded by pdt:Prede_0289 or dun:FDZ78_08885 or oek:FFI11_006215 or lan:Lacal_2144 or ecl:EcolC_3683 or pdt:Prede_0894.
- Phosphate + N-Ribosylnicotinamide <=> H+ + Nicotinamide + Ribose 1-phosphate in the cytosol. N-Ribosylnicotinamide:orthophosphate ribosyltransferase (EC 2.4.2.1), encoded by pdt:Prede_1993.
- Nicotinamide + H2O <=> Niacin + NH3 in the cytosol. Nicotinamidase (EC 3.5.1.19, 3.5.1.4), encoded by pdt:Prede_1636.
- Nicotinate D-ribonucleoside + Phosphate <=> H+ + Niacin + Ribose 1-phosphate in the cytosol. Nicotinate D-ribonucleoside:orthophosphate ribosyltransferase (EC 2.4.2.1), encoded by pdt:Prede_1993.
- PPi + Nicotinate ribonucleotide <=> PRPP + Niacin in the cytosol. Nicotinate Phosphoribosyltransferase (EC 2.4.2.11), encoded by pdt:Prede_0036.
- ATP + Nicotinamide ribonucleotide <=> NAD + PPi in the cytosol. Atp:Nicotinamide-Nucleotide Adenylyltransferase, Nucleus (EC 2.7.7.1, 2.7.7.18), encoded by pdt:Prede_1177 or gdj:Gdia_1083.
- H2O + Nicotinamide ribonucleotide <=> NH3 + Nicotinate ribonucleotide in the cytosol. Nicotinamide-D-ribonucleotide amidohydrolase (EC 3.5.1.42), encoded by pdt:Prede_0765.
- Nicotinate ribonucleotide + H2O => Nicotinate D-ribonucleoside + Phosphate in the cytosol. Nicotinate D-ribonucleotide phosphohydrolase (EC 3.1.3.5), encoded by pdt:Prede_0289 or dun:FDZ78_08885 or oek:FFI11_006215 or lan:Lacal_2144 or ecl:EcolC_3683 or pdt:Prede_0894.
- ATP + Nicotinate ribonucleotide => PPi + Deamido-NAD in the cytosol. Atp:Nicotinamide-Nucleotide Adenylyltransferase, Nucleus (EC 2.7.7.1, 2.7.7.18), encoded by pdt:Prede_1177 or gdj:Gdia_1083.
- Deamido-NAD + H2O + ATP + L-Glutamine => NAD + PPi + AMP + L-Glutamate + 2 H+ in the cytosol. Nad(+) Synthase (Glutamine-Hydrolysing) (EC 6.3.5.1), encoded by pdt:Prede_2320.
- H2O + Deamido-NAD <=> AMP + 2 H+ + Nicotinate ribonucleotide in the cytosol. Deamino-NAD+ nucleotidohydrolase (EC 3.6.1.22, 3.6.1.9), encoded by pbt:ING2E5B_0323 or pdt:Prede_0584.

Subsystem: Nicotinate and nicotinamide metabolism